I49 (AGStecher/OMM12-Resource): methylaspartate cycle
Organism: Limosilactobacillus reuteri
8 reactions and 1 gene.

1. Isocitrate:NADP+ oxidoreductase (decarboxylating) (rxn00198_c0), EC 1.1.1.42
   NADP + Isocitrate => CO2 + 2-Oxoglutarate + NADPH  (cytosol)

2. (S)-malate hydro-lyase (fumarate-forming) (rxn00799_c0), EC 4.2.1.2
   L-Malate <=> H2O + Fumarate  (cytosol)
   Genes: QQR14205_1

3. Isocitrate:NADP+ oxidoreductase (decarboxylating) (rxn01387_c0), EC 1.1.1.42
   NADP + Isocitrate <=> H+ + NADPH + Oxalosuccinate  (cytosol)

4. oxalosuccinate carboxy-lyase (2-oxoglutarate-forming) (rxn00199_c0), EC 1.1.1.42
   H+ + Oxalosuccinate => CO2 + 2-Oxoglutarate  (cytosol)

5. Isocitrate:NADP+ oxidoreductase (rxn15278_c0), EC 1.1.1.42
   NADP + D-threo-Isocitric acid <=> H+ + NADPH + Oxalosuccinate  (cytosol)

6. Isocitrate:NADP+ oxidoreductase (rxn15279_c0), EC 1.1.1.42
   NADP + D-erythro-Isocitric acid <=> H+ + NADPH + Oxalosuccinate  (cytosol)

7. Isocitrate:NADP+ oxidoreductase (decarboxylating) (rxn15022_c0), EC 1.1.1.42
   NADP + D-threo-Isocitric acid => CO2 + 2-Oxoglutarate + NADPH  (cytosol)

8. Isocitrate:NADP+ oxidoreductase (decarboxylating) (rxn15023_c0), EC 1.1.1.42
   NADP + D-erythro-Isocitric acid => CO2 + 2-Oxoglutarate + NADPH  (cytosol)